AGORA2 Salmonella enterica subsp enterica serovar Newport str CVM 19593: Vitamin B6 metabolism
Organism: Salmonella enterica subsp enterica serovar Newport str CVM 19593
15 reactions and 20 genes.

1. Erythrose 4-phosphate dehydrogenase, EC 1.2.1.72
   D-Erythrose 4-phosphate + H2O + NAD+ ⇌ 4-Phospho-D-erythronate + 2 H+ + NADH  (cytosol)
   Genes: SEEN593_RS38905 or (WP_000218338.1 or SEEN593_RS42230)

2. Erythronate 4-phosphate (4per) dehydrogenase, EC 1.1.1.290
   4-Phospho-D-erythronate + NAD+ ⇌ H+ + NADH + 2-Oxo-3-hydroxy-4-phosphobutanoate  (cytosol)
   Genes: 858311.3.4525_3.peg

3. O-Phospho-4-hydroxy-L-threonine:2-oxoglutarate aminotransferase, EC 2.6.1.52
   L-glutamate + 2-Oxo-3-hydroxy-4-phosphobutanoate ⇌ 2-Oxoglutarate + O-Phospho-4-hydroxy-L-threonine  (cytosol)
   Genes: 858311.3.140.peg

4. 4-Hydroxy-L-threonine synthase, EC 4.2.3.1
   H2O + O-Phospho-4-hydroxy-L-threonine → 4-Hydroxy-L-threonine + phosphate  (cytosol)
   Genes: SEEN593_RS26065 or WP_000781110.1

5. NAD-dependent threonine 4-phosphate dehydrogenase, EC 1.1.1.262
   NAD+ + O-Phospho-4-hydroxy-L-threonine ⇌ 2-Amino-3-oxo-4-phosphonooxybutyrate + H+ + NADH  (cytosol)
   Genes: 858311.3.3060_6.peg

6. 4-hydroxythreonine-4-phosphate dehydrogenase, EC 1.1.1.262
   2-Amino-3-oxo-4-phosphonooxybutyrate + H+ → 3-Amino-2-oxopropyl phosphate + CO2  (cytosol)
   Genes: SEEN593_RS37855 or SEEN593_RS37225

7. pyridoxine 5-phosphate synthase, EC 2.6.99.2
   3-Amino-2-oxopropyl phosphate + 1-deoxy-D-xylulose 5-phosphate → 2 H2O + H+ + Pyridoxine 5-phosphate + phosphate  (cytosol)
   Genes: 858311.3.3523.peg

8. Pyridoxine 5-Phosphate Oxidase, EC 1.4.3.5
   O2 + Pyridoxine 5-phosphate → Hydrogen peroxide + Pyridoxal 5-phosphate  (cytosol)
   Genes: 858311.3.3121.peg

9. Pyridoxal 5-Phosphate Phosphatase, EC 3.1.3.74
   H2O + Pyridoxal 5-phosphate → phosphate + Pyridoxal  (cytosol)
   Genes: 858311.3.4366_16.peg

10. Pyridoxal Kinase, EC 2.7.1.35
   ATP + Pyridoxal → ADP + H+ + Pyridoxal 5-phosphate  (cytosol)
   Genes: 858311.3.3119_11.peg or 858311.3.4179_11.peg

11. pyridoxine 5-phosphate oxidase (anaerboic, EC 1.4.3.5
   NAD+ + Pyridoxine 5-phosphate → H+ + NADH + Pyridoxal 5-phosphate  (cytosol)

12. 4-(phosphonooxy)threonine:NAD oxidoreductase
   NAD+ + O-Phospho-4-hydroxy-L-threonine ⇌ 3-Amino-2-oxopropyl phosphate + CO2 + NADH  (cytosol)
   Genes: SEEN593_RS37855 or SEEN593_RS37225

13. Pyridoxamine Kinase, EC 2.7.1.35
   ATP + Pyridoxamine → ADP + H+ + Pyridoxamine 5-phosphate  (cytosol)
   Genes: (SEEN593_RS43195 or SEEN593_RS38140) or (SEEN593_RS26070 or WP_000241685.1)

14. Pyridoxamine 5-Phosphate Oxidase, EC 1.4.3.5
   H2O + O2 + Pyridoxamine 5-phosphate → Hydrogen peroxide + Ammonium + Pyridoxal 5-phosphate  (cytosol)
   Genes: SEEN593_RS38150

15. Pyridoxine Kinase, EC 2.7.1.35
   ATP + Pyridoxine → ADP + H+ + Pyridoxine 5-phosphate  (cytosol)
   Genes: (SEEN593_RS38140 or SEEN593_RS43195) or (WP_000241685.1 or SEEN593_RS26070)

Genes: SEEN593_RS26065, WP_000781110.1, SEEN593_RS37855, SEEN593_RS37225, SEEN593_RS38905, WP_000218338.1, SEEN593_RS42230, 858311.3.140.peg, 858311.3.3121.peg, 858311.3.3523.peg, 858311.3.4525_3.peg, 858311.3.3060_6.peg, SEEN593_RS38150, SEEN593_RS43195, SEEN593_RS38140, SEEN593_RS26070, WP_000241685.1, 858311.3.3119_11.peg, 858311.3.4179_11.peg, 858311.3.4366_16.peg